Galactose metabolism in Escherichia coli str. K-12 substr. W3110
Subsystem of Escherichia coli W3110 (ModelSEED/ProjectNotebooks), a genome-scale metabolic model of Escherichia coli str. K-12 substr. W3110. It holds 14 reactions and 13 genes.
The model file names no subsystems; reactions are grouped by the subsystem or pathway that their identifiers have in BiGG, VMH, KEGG or MetaCyc, so a group may be only a fragment of its pathway.

1. rxn03838, EC 3.2.1.22
   H2O + Manninotriose ⇌ Galactose + Melibiose  (cytosol)
   Genes: peg_3956

2. Raffinose galactohydrolase (rxn00818), EC 3.2.1.22
   Melitose + H2O ⇌ Galactose + Sucrose  (cytosol)
   Genes: peg_3956

3. alpha-D-Glucoside glucohydrolase (rxn00817), EC 3.2.1.22
   H2O + Melibiose ⇌ Galactose + D-Glucose  (cytosol)
   Genes: peg_3956

4. ATP:D-galactose 1-phosphotransferase (rxn00808), EC 2.7.1.6
   Galactose + ATP ⇌ D-Galactose 1-phosphate + ADP  (cytosol)
   Genes: peg_724

5. UTP:alpha-D-hexose-1-phosphate uridylyltransferase (rxn00355), EC 2.7.7.10
   D-Galactose 1-phosphate + UTP ⇌ PPi + UDP-galactose  (cytosol)
   Genes: peg_725

6. UDP-D-galactopyranose furanomutase (rxn00358), EC 5.4.99.9
   UDP-galactose ⇌ UDP-D-galacto-1,4-furanose  (cytosol)
   Genes: peg_1972

7. UDPglucose 4-epimerase (rxn00214), EC 5.1.3.2
   UDP-glucose ⇌ UDP-galactose  (cytosol)
   Genes: peg_726

8. a-galactosidase (stachyose) (rxn02596), EC 3.2.1.22
   H2O + Stachyose ⇌ Melitose + Galactose  (cytosol)
   Genes: peg_3956

9. Galactitol-1-phosphate:NAD oxidoreductase (rxn03856), EC 1.1.1.-, 1.1.1.251
   NAD + Galactitol 1-phosphate ⇌ D-Tagatose 6-phosphate + NADH + H+  (cytosol)
   Genes: peg_2023

10. ATP:D-tagatose-6-phosphate 1-phosphotransferase (rxn02314), EC 2.7.1.11, 2.7.1.144, 2.7.1.56
   D-Tagatose 6-phosphate + ATP ⇌ D-Tagatose 1,6-biphosphate + ADP  (cytosol)
   Genes: peg_2101 or peg_2029 or peg_3229

11. D-Tagatose 1,6-bisphosphate triosephosphate lyase (rxn00787), EC 4.1.2.40
   D-Tagatose 1,6-biphosphate ⇌ Glyceraldehyde3-phosphate + Glycerone-phosphate  (cytosol)
   Genes: peg_2030

12. 2-Dehydro-3-deoxy-D-galactonate-6-phosphate (rxn00783), EC 4.1.2.21, 4.1.2.55
   2-Dehydro-3-deoxy-D-galactonate 6-phosphate ⇌ Glyceraldehyde3-phosphate + Pyruvate  (cytosol)
   Genes: peg_3436

13. D-Galactonate hydro-lyase (rxn02173), EC 4.2.1.6
   D-Galactonate → H2O + 2-Dehydro-3-deoxy-D-galactonate  (cytosol)
   Genes: peg_3437

14. ATP:2-dehydro-3-deoxy-galactonokinase (rxn02429), EC 2.7.1.178, 2.7.1.58
   2-Dehydro-3-deoxy-D-galactonate + ATP ⇌ 2-Dehydro-3-deoxy-D-galactonate 6-phosphate + ADP  (cytosol)
   Genes: peg_3435

Genes: peg_2101, peg_2029, peg_3229, peg_3956, peg_724, peg_3436, peg_2030, peg_725, peg_1972, peg_2023, peg_3437, peg_726, peg_3435